KG9_re.fbamodel (YunliEricHsieh/IMIC): Pentose phosphate pathway
Organism: an organism or community that the file does not name
9 reactions and 7 genes.
The model file names no subsystems; reactions are grouped by the subsystem or pathway that their identifiers have in BiGG, VMH, KEGG or MetaCyc, so a group may be only a fragment of its pathway.

reaction | equation | compartment | EC | gene rule | PMID
ATP:D-ribose 5-phosphotransferase | ATP + D-Ribose → ADP + H+ + ribose-5-phosphate | cytosol | 2.7.1.15 | gene-HLX52_01465 | -
D-ribose-5-phosphate aldose-ketose-isomerase | ribose-5-phosphate ⇌ D-Ribulose5-phosphate | cytosol | 5.3.1.6 | gene-HLX52_10940 | -
D-Ribulose-5-phosphate 3-epimerase | D-Ribulose5-phosphate ⇌ D-Xylulose5-phosphate | cytosol | 5.1.3.1 | gene-HLX52_12245 | -
Sedoheptulose-7-phosphate:D-glyceraldehyde-3-phosphate glycolaldehyde transferase | Glyceraldehyde3-phosphate + Sedoheptulose7-phosphate ⇌ ribose-5-phosphate + D-Xylulose5-phosphate | cytosol | 2.2.1.1 | gene-HLX52_10440 | -
ATP:D-ribose-5-phosphate diphosphotransferase | ATP + ribose-5-phosphate ⇌ AMP + H+ + PRPP | cytosol | 2.7.6.1 | gene-HLX52_06025 | -
D-Ribose 1,5-phosphomutase | Ribose 1-phosphate ⇌ ribose-5-phosphate | cytosol | 5.4.2.2, 5.4.2.7 | gene-HLX52_13880 | -
2-Deoxy-D-ribose 1-phosphate 1,5-phosphomutase | deoxyribose-1-phosphate ⇌ deoxyribose-5-phosphate | cytosol | 5.4.2.7 | gene-HLX52_13880 | -
2-deoxy-D-ribose-5-phosphate acetaldehyde-lyase (D-glyceraldehyde-3-phosphate-forming) | deoxyribose-5-phosphate ⇌ Acetaldehyde + Glyceraldehyde3-phosphate | cytosol | 4.1.2.4 | gene-HLX52_13890 | -
Deoxyribokinase | ADP + H+ + deoxyribose-5-phosphate ⇌ ATP + Thyminose | cytosol | 2.7.1.15 | gene-HLX52_01465 | -

Genes: gene-HLX52_10940, gene-HLX52_12245, gene-HLX52_06025, gene-HLX52_10440, gene-HLX52_01465, gene-HLX52_13880, gene-HLX52_13890